One subsystem of GCA_025147485.1 (dienerlab/2026_strain_course), a genome-scale metabolic model of an organism or community that the file does not name: 8 reactions and 3 genes.

1. L-Aspartate:2-oxoglutarate aminotransferase, EC 2.6.1.1, 2.6.1.57, 2.6.1.27
   2-Oxoglutarate + L-Aspartate <=> L-Glutamate + Oxaloacetate  (cytosol)
   Genes: CP102263_1_2153 or CP102263_1_382
   KEGG R00355; MetaNetX MNXR96079

2. L-Phenylalanine:2-oxoglutarate aminotransferase, EC 2.6.1.1, 2.6.1.57, 2.6.1.27
   2-Oxoglutarate + L-Phenylalanine <=> L-Glutamate + Phenylpyruvate  (cytosol)
   Genes: CP102263_1_2153 or CP102263_1_382
   MetaNetX MNXR102631

3. L-Tyrosine:2-oxoglutarate aminotransferase, EC 2.6.1.1, 2.6.1.57, 2.6.1.27
   2-Oxoglutarate + L-Tyrosine <=> L-Glutamate + p-hydroxyphenylpyruvate  (cytosol)
   Genes: CP102263_1_2153 or CP102263_1_382
   KEGG R00734; MetaNetX MNXR105000

4. L-Cysteine:2-oxoglutarate aminotransferase, EC 2.6.1.1, 2.6.1.57, 2.6.1.27
   2-Oxoglutarate + L-Cysteine <=> L-Glutamate + Mercaptopyruvate  (cytosol)
   Genes: CP102263_1_2153 or CP102263_1_382
   KEGG R00895, R00896; MetaNetX MNXR96990

5. L-Cysteate:2-oxoglutarate aminotransferase, EC 2.6.1.1, 2.6.1.57, 2.6.1.27
   2-Oxoglutarate + L-Cysteate <=> L-Glutamate + 3-Sulfopyruvate  (cytosol)
   Genes: CP102263_1_2153 or CP102263_1_382
   KEGG R02433; MetaNetX MNXR95161

6. 3-Sulfino-L-alanine:2-oxoglutarate aminotransferase, EC 2.6.1.1, 2.6.1.57, 2.6.1.27
   2-Oxoglutarate + 3-Sulfinoalanine <=> L-Glutamate + 3-Sulfinopyruvate  (cytosol)
   Genes: CP102263_1_2153 or CP102263_1_382
   KEGG R02619; MetaNetX MNXR107620

7. L-erythro-4-Hydroxyglutamate:2-oxoglutarate aminotransferase, EC 2.6.1.1, 2.6.1.57, 2.6.1.27
   2-Oxoglutarate + (2S,4R)-2-amino-4-hydroxypentanedioate <=> L-Glutamate + (2R)-2-hydroxy-4-oxopentanedioate  (cytosol)
   Genes: CP102263_1_2153 or CP102263_1_382

8. L-Aspartate ammonia-lyase, EC 3.5.1.38, 3.5.1.1
   L-Aspartate => NH3 + Fumarate  (cytosol)
   Genes: CP102263_1_3350
   KEGG R00490; MetaNetX MNXR96099

Subsystem: L-glutamate degradation II